A KEGG organism pathway
Organism: Mycobacterium tuberculosis CAS/NITR204 (Prokaryotes > Bacteria > Actinomycetota > Mycobacterium)
Derived from the reference map by orthology, which does not show that the pathway is active here.

Reactions:
* 1-Hydroxymethylnaphthalene => 1-Naphthaldehyde. 1-Hydroxymethylnaphthalene + NAD+ <=> 1-Naphthaldehyde + NADH + H+ (R06917, EC 1.1.1.1). Catalysed by S-(hydroxymethyl)glutathione dehydrogenase / alcohol dehydrogenase: J113_05375; alcohol dehydrogenase, propanol-preferring: J113_12905.
* (2-Naphthyl)methanol => 2-Naphthaldehyde. (2-Naphthyl)methanol + NAD+ <=> 2-Naphthaldehyde + NADH + H+ (R06927, EC 1.1.1.1). Catalysed by S-(hydroxymethyl)glutathione dehydrogenase / alcohol dehydrogenase: J113_05375; alcohol dehydrogenase, propanol-preferring: J113_12905.

The pathway described above: Naphthalene degradation - Mycobacterium tuberculosis CAS/NITR204
KEGG pathway mtuc00626
Class: Metabolism > Xenobiotics biodegradation and metabolism
